One subsystem of C_acetobutylicum (DriesClose/Validation-PaRMMoSaHN), a genome-scale metabolic model of an organism or community that the file does not name: 3 reactions and 1 gene.

reaction | equation | compartment | EC | gene rule | PMID
ATP:nicotinamide-nucleotide adenylyltransferase | ATP + Nicotinamide ribonucleotide <-> PPi + NAD | cytosol | 2.7.7.18 | BCPNCO_06625 | -
ATP:beta-D-ribosylnicotinate 5-phosphotransferase | ATP + Nicotinate D-ribonucleoside -> H+ + ADP + Nicotinate ribonucleotide | cytosol | 2.7.1.173 | - | -
ATP:nicotinamide-nucleotide adenylyltransferase | ATP + Nicotinate ribonucleotide <-> PPi + Deamido-NAD | cytosol | 2.7.7.18 | BCPNCO_06625 | -

Subsystem: NAD salvage pathway IV (from nicotinamide riboside)